gmx (ericamanga/SoybeanSeedModel): Reactions with no subsystem (part 8 of 14)
Organism: an organism or community that the file does not name
2619 reactions and 6079 genes.

1308. CYCLOARTENOL-SYNTHASE-RXN
   (3S)-2,3-epoxy-2,3-dihydrosqualene ⇌ cycloartenol  (cytosol)
   Genes: GLYMA.01G001500 or GLYMA.15G223600 or GLYMA.01G001300

1309. lupeol synthase
   (3S)-2,3-epoxy-2,3-dihydrosqualene ⇌ lupeol  (cytosol)
   Genes: GLYMA.08G027000 or GLYMA.20G192700

1310. lupeol 28-monooxygenase
   H+ + NADPH + oxygen + lupeol → NADP+ + H2O + betulin  (cytosol)
   Genes: GLYMA.05G170400 or GLYMA.05G166900 or GLYMA.08G026900 or GLYMA.08G243600 or GLYMA.05G220500 or GLYMA.08G128600

1311. betulin dehydrogenase
   H+ + NADPH + oxygen + betulin → NADP+ + 2 H2O + betulinic aldehyde  (cytosol)
   Genes: GLYMA.05G170400 or GLYMA.05G166900 or GLYMA.08G026900 or GLYMA.08G243600 or GLYMA.05G220500 or GLYMA.08G128600

1312. betulinic aldehyde 28-monooxygenase
   H+ + NADPH + oxygen + betulinic aldehyde → NADP+ + H2O + betulinate  (cytosol)
   Genes: GLYMA.05G170400 or GLYMA.05G166900 or GLYMA.08G026900 or GLYMA.08G243600 or GLYMA.05G220500 or GLYMA.08G128600

1313. lupeol 28-oxidase
   3 H+ + 3 NADPH + 3 oxygen + lupeol → 3 NADP+ + 4 H2O + betulinate  (cytosol)
   Genes: GLYMA.08G026900 or GLYMA.08G243600 or GLYMA.05G220500 or GLYMA.08G128600

1314. RXN-7570
   (3S)-2,3-epoxy-2,3-dihydrosqualene ⇌ beta;-amyrin  (cytosol)
   Genes: GLYMA.07G001300 or GLYMA.15G101800 or GLYMA.08G225800 or GLYMA.03G121500 or GLYMA.03G121300 or GLYMA.15G065600 or GLYMA.03G121600 or GLYMA.09G109500

1315. RXN-12680
   2 H+ + 2 NADPH + 2 oxygen + beta;-amyrin → 2 NADP+ + 3 H2O + 11-oxo-beta;-amyrin  (cytosol)
   Genes: GLYMA.01G199800

1316. 11-oxo-beta;-amyrin 30-monooxygenase
   H+ + NADPH + oxygen + 11-oxo-beta;-amyrin → NADP+ + H2O + 30-hydroxy-11-oxo-beta;-amyrin  (cytosol)
   Genes: GLYMA.13G261700 or GLYMA.15G243300 or GLYMA.13G261800 or GLYMA.15G244300 or GLYMA.15G243400 or GLYMA.13G262000 or GLYMA.15G245100 or GLYMA.06G227400 or GLYMA.03G226800 or GLYMA.08G238100 or GLYMA.06G227300 or GLYMA.06G238500 or GLYMA.13G277100 or GLYMA.13G262100 or GLYMA.15G245000 or GLYMA.15G245300 or GLYMA.15G244200 or GLYMA.15G243200 or GLYMA.09G102200

1317. 30-hydroxy-11-oxo-beta;-amyrin dehydrogenase
   H+ + NADPH + oxygen + 30-hydroxy-11-oxo-beta;-amyrin → NADP+ + 2 H2O + glycyrrhetaldehyde  (cytosol)
   Genes: GLYMA.13G261700 or GLYMA.15G243300 or GLYMA.13G261800 or GLYMA.15G244300 or GLYMA.15G243400 or GLYMA.13G262000 or GLYMA.15G245100 or GLYMA.06G227400 or GLYMA.03G226800 or GLYMA.08G238100 or GLYMA.06G227300 or GLYMA.06G238500 or GLYMA.13G277100 or GLYMA.13G262100 or GLYMA.15G245000 or GLYMA.15G245300 or GLYMA.15G244200 or GLYMA.15G243200 or GLYMA.09G102200

1318. glycyrrhetaldehyde 30-monooxygenase
   NADPH + oxygen + glycyrrhetaldehyde → NADP+ + H2O + glycyrrhetinate  (cytosol)
   Genes: GLYMA.13G261700 or GLYMA.15G243300 or GLYMA.13G261800 or GLYMA.15G244300 or GLYMA.15G243400 or GLYMA.13G262000 or GLYMA.15G245100 or GLYMA.06G227400 or GLYMA.03G226800 or GLYMA.08G238100 or GLYMA.06G227300 or GLYMA.06G238500 or GLYMA.13G277100 or GLYMA.13G262100 or GLYMA.15G245000 or GLYMA.15G245300 or GLYMA.15G244200 or GLYMA.15G243200 or GLYMA.09G102200

1319. 11-oxo-beta;-amyrin 30-oxidase
   2 H+ + 3 NADPH + 3 oxygen + 11-oxo-beta;-amyrin → 3 NADP+ + 4 H2O + glycyrrhetinate  (cytosol)
   Genes: GLYMA.13G261700 or GLYMA.15G243300 or GLYMA.13G261800 or GLYMA.15G244300 or GLYMA.15G243400 or GLYMA.13G262000 or GLYMA.15G245100 or GLYMA.06G227400 or GLYMA.03G226800 or GLYMA.08G238100 or GLYMA.06G227300 or GLYMA.06G238500 or GLYMA.13G277100 or GLYMA.13G262100 or GLYMA.15G245000 or GLYMA.15G245300 or GLYMA.15G244200 or GLYMA.15G243200 or GLYMA.09G102200

1320. beta;-amyrin monooxygenase
   H+ + NADPH + oxygen + beta;-amyrin → NADP+ + H2O + 11alpha;-hydroxy-beta;-amyrin  (cytosol)
   Genes: GLYMA.01G199800

1321. 11alpha;-hydroxy-beta;-amyrin dehydrogenase
   H+ + NADPH + oxygen + 11alpha;-hydroxy-beta;-amyrin → NADP+ + 2 H2O + 11-oxo-beta;-amyrin  (cytosol)
   Genes: GLYMA.01G199800

1322. beta;-amyrin 28-monooxygenase
   H+ + NADPH + oxygen + beta;-amyrin → NADP+ + H2O + erythrodiol  (cytosol)
   Genes: GLYMA.05G170400 or GLYMA.08G125000 or GLYMA.08G125100 or GLYMA.05G166900 or GLYMA.08G026900 or GLYMA.08G243600 or GLYMA.05G220500 or GLYMA.08G128600 or GLYMA.18G265600

1323. erythrodiol dehydrogenase
   H+ + NADPH + oxygen + erythrodiol → NADP+ + 2 H2O + oleanolic aldehyde  (cytosol)
   Genes: GLYMA.05G170400 or GLYMA.08G125000 or GLYMA.08G125100 or GLYMA.05G166900 or GLYMA.08G026900 or GLYMA.08G243600 or GLYMA.05G220500 or GLYMA.08G128600 or GLYMA.18G265600

1324. oleanolic aldehyde 28-monooxygenase
   NADPH + oxygen + oleanolic aldehyde → NADP+ + H2O + oleanolate  (cytosol)
   Genes: GLYMA.05G170400 or GLYMA.08G125000 or GLYMA.08G125100 or GLYMA.05G166900 or GLYMA.08G026900 or GLYMA.08G243600 or GLYMA.05G220500 or GLYMA.08G128600 or GLYMA.18G265600

1325. beta;-amyrin 28-oxidase
   2 H+ + 3 NADPH + 3 oxygen + beta;-amyrin → 3 NADP+ + 4 H2O + oleanolate  (cytosol)
   Genes: GLYMA.05G170400 or GLYMA.08G125000 or GLYMA.08G125100 or GLYMA.05G166900 or GLYMA.08G026900 or GLYMA.08G243600 or GLYMA.05G220500 or GLYMA.08G128600 or GLYMA.18G265600

1326. RXN-8083
   H+ + NADPH + oxygen + beta;-amyrin → NADP+ + H2O + sophoradiol  (cytosol)

1327. RXN66_281_NADP_c
   NADP+ + diphosphate + squalene → H+ + NADPH + presqualene diphosphate  (cytosol)
   Genes: GLYMA.05G113900 or GLYMA.11G112000 or GLYMA.12G038200

1328. RXN-13162
   H+ + NADH + 2 (2E,6E)-farnesyl diphosphate → NAD + 2 diphosphate + squalene  (cytosol)
   Genes: GLYMA.05G113900 or GLYMA.11G112000 or GLYMA.12G038200

1329. RXN-8416
   (2E,6E)-farnesyl diphosphate → diphosphate + alpha;-copaene  (cytosol)
   Genes: GLYMA.12G138800

1330. RXN-8422
   (2E,6E)-farnesyl diphosphate → diphosphate + (E)-beta;-farnesene  (cytosol)
   Genes: GLYMA.12G179500

1331. RXN-8553
   (2E,6E)-farnesyl diphosphate → diphosphate + (E,E)-germacrene B  (cytosol)

1332. RXN-8561
   (2E,6E)-farnesyl diphosphate → diphosphate + germacrene C  (cytosol)

1333. RXN-8562
   (2E,6E)-farnesyl diphosphate → diphosphate + (-)-germacrene D  (cytosol)
   Genes: GLYMA.12G216200 or GLYMA.13G285100 or GLYMA.U032900 or GLYMA.13G285200 or GLYMA.12G138600 or GLYMA.12G140600 or GLYMA.12G138100 or GLYMA.13G099100

1334. RXN-8574
   (2E,6E)-farnesyl diphosphate → diphosphate + (E,E)-alpha;-farnesene  (cytosol)
   Genes: GLYMA.13G183600 or GLYMA.07G192800 or GLYMA.06G291800 or GLYMA.13G321100 or GLYMA.12G179500

1335. RXN-8616
   H2O + (2E,6E)-farnesyl diphosphate → diphosphate + (3S,6E)-nerolidol  (cytosol)
   Genes: GLYMA.08G061600 or GLYMA.07G187700 or GLYMA.07G187600 or GLYMA.13G250400

1336. RXN-11911
   H+ + NADPH + oxygen + (3S,6E)-nerolidol → NADP+ + 2 H2O + (3E)-4,8-dimethylnona-1,3,7-triene + but-1-en-3-one  (cytosol)

1337. RXN-8648
   H2O + (2E,6E)-farnesyl diphosphate → diphosphate + (1E,4S,5E,7R)-germacra-1(10),5-dien-11-ol  (cytosol)
   Genes: GLYMA.13G099100 or GLYMA.12G140600 or GLYMA.12G138600 or GLYMA.12G138100 or GLYMA.13G285200

1338. RXN-8931
   (2E,6E)-farnesyl diphosphate → diphosphate + (Z,E)-alpha;-farnesene  (cytosol)
   Genes: GLYMA.12G179500

1339. RXN-8939
   (2E,6E)-farnesyl diphosphate → diphosphate + (+)-germacrene D  (cytosol)

1340. RXN-8992
   (2E,6E)-farnesyl diphosphate + 5 DELTA3-ISOPENTENYL-PP_c → 5 diphosphate + all-trans-octaprenyl diphosphate  (cytosol)
   Genes: GLYMA.13G262200 or GLYMA.15G243100

1341. TRANS-HEXAPRENYLTRANSTRANSFERASE-RXN
   (2E,6E)-farnesyl diphosphate + 4 DELTA3-ISOPENTENYL-PP_c → 4 diphosphate + all-trans-heptaprenyl diphosphate  (cytosol)
   Genes: GLYMA.02G226200 or GLYMA.14G193000 or GLYMA.14G193100 or GLYMA.13G262200 or GLYMA.15G243100

1342. TRANS-PENTAPRENYLTRANSFERASE-RXN
   (2E,6E)-farnesyl diphosphate + 3 DELTA3-ISOPENTENYL-PP_c → 3 diphosphate + all-trans-hexaprenyl diphosphate  (cytosol)
   Genes: GLYMA.13G262200 or GLYMA.15G243100

1343. RXN_12263_c
   2 (2E,6E)-farnesyl diphosphate → presqualene diphosphate + diphosphate  (cytosol)
   Genes: GLYMA.11G112000 or GLYMA.12G038200 or GLYMA.05G113900 or GLYMA.11G112000 or GLYMA.12G038200

1344. RXN-12195
   H2O + CTP → H+ + phosphate + CDP  (cytosol)
   Genes: GLYMA.01G158800

1345. RXN-12200
   2 H2O + CTP → 2 H+ + 2 phosphate + CMP  (cytosol)

1346. RXN-7683
   CTP + phytol → H+ + CDP + phytyl monophosphate  (cytosol)
   Genes: GLYMA.10G200500 or GLYMA.20G190100

1347. RXN0-383
   H2O + CTP → H+ + diphosphate + CMP  (cytosol)
   Genes: GLYMA.06G197800 or GLYMA.05G023900 or GLYMA.05G101400 or GLYMA.03G089400 or GLYMA.U013500

1348. RXNQT-4386
   H+ + CTP + dipalmitoyl phosphatidate → diphosphate + CDP-1,2-dipalmitoylglycerol  (cytosol)
   Genes: GLYMA.11G161400 or GLYMA.18G055100

1349. RXNQT-4387
   H+ + CTP + 1-18:1-2-18:1-phosphatidate → diphosphate + CDP-1-18:1(9Z)-2-18:1(9Z)-glycerol  (cytosol)
   Genes: GLYMA.11G161400 or GLYMA.18G055100

1350. GLUTAMIN-RXN
   H2O + L-glutamine → L-glutamate + ammonium  (cytosol)
   Genes: GLYMA.13G328600 or GLYMA.15G045100 or GLYMA.03G128300 or GLYMA.19G130800 or GLYMA.16G089200 or GLYMA.20G025400 or GLYMA.09G131000 or GLYMA.20G057200 or GLYMA.04G171000 or GLYMA.01G116100 or GLYMA.01G112800 or GLYMA.05G188500 or GLYMA.13G225000 or GLYMA.11G171400 or GLYMA.06G150000 or GLYMA.15G087200 or GLYMA.03G060100 or GLYMA.11G240200 or GLYMA.04G216000 or GLYMA.20G148800 or GLYMA.18G017200 or GLYMA.11G170300 or GLYMA.18G061100 or GLYMA.14G195000 or GLYMA.02G228100

1351. GMP-SYN-GLUT-RXN
   H2O + ATP + L-glutamine + XMP → 2 H+ + L-glutamate + diphosphate + GMP + AMP  (cytosol)
   Genes: GLYMA.08G015000 or GLYMA.05G208400

1352. GUANYL-KIN-RXN
   ATP + GMP → ADP + GDP  (cytosol)
   Genes: GLYMA.08G237000 or GLYMA.19G141200 or GLYMA.10G100800 or GLYMA.13G210400 or GLYMA.03G138200 or GLYMA.02G182400 or GLYMA.15G102400

1353. GMP 5'-nucleotidase
   H2O + GMP → phosphate + guanosine  (cytosol)
   Genes: GLYMA.17G250700 or GLYMA.06G031900

1354. GUANOSINE-DEAMINASE-RXN
   H+ + H2O + guanosine → ammonium + xanthosine  (cytosol)

1355. RXN-7596
   S-adenosyl-L-methionine + xanthosine → H+ + S-adenosyl-L-homocysteine + 7-methylxanthosine  (cytosol)
   Genes: GLYMA.09G254200 or GLYMA.09G253900 or GLYMA.04G010900 or GLYMA.18G238900 or GLYMA.03G042300 or GLYMA.18G239100 or GLYMA.18G239000 or GLYMA.09G254000

1356. RXN0-363
   H2O + xanthosine → D-ribofuranose + xanthine  (cytosol)
   Genes: GLYMA.03G193800 or GLYMA.19G193700 or GLYMA.04G126900

1357. xanthosine phosphorylase
   phosphate + xanthosine → alpha;-D-ribose-1-phosphate + xanthine  (cytosol)

1358. GUANOSINEKIN-RXN
   ATP + guanosine → H+ + ADP + GMP  (cytosol)

1359. guanosine hydrolase
   H2O + guanosine → D-ribofuranose + guanine  (cytosol)

1360. GUANINE-DEAMINASE-RXN
   H+ + H2O + guanine → ammonium + xanthine  (cytosol)
   Genes: GLYMA.08G151200 or GLYMA.04G156500 or GLYMA.17G042400 or GLYMA.13G117500 or GLYMA.09G080100 or GLYMA.15G186100 or GLYMA.10G160200 or GLYMA.20G228200

1361. GUANPRIBOSYLTRAN-RXN
   5-phospho-alpha;-D-ribose 1-diphosphate + guanine → diphosphate + GMP  (cytosol)
   Genes: GLYMA.10G220400 or GLYMA.20G171100

1362. guanosine phosphorylase
   phosphate + guanosine → alpha;-D-ribose-1-phosphate + guanine  (cytosol)

1363. NAD-SYNTH-GLN-RXN
   H2O + ATP + L-glutamine + nicotinate adenine dinucleotide → NAD + H+ + L-glutamate + diphosphate + AMP  (cytosol)
   Genes: GLYMA.05G219500 or GLYMA.08G025800

1364. MERCAPYSTRANS-RXN
   hydrogen cyanide + 3-mercaptopyruvate → H+ + pyruvate + thiocyanate  (cytosol)
   Genes: GLYMA.08G167100 or GLYMA.15G260300

1365. THIOSULFATE-SULFURTRANSFERASE-RXN
   hydrogen cyanide + thiosulfate → 2 H+ + Sulfite + thiocyanate  (cytosol)
   Genes: GLYMA.02G047000 or GLYMA.11G082300 or GLYMA.16G126500 or GLYMA.01G161500 or GLYMA.08G167100 or GLYMA.15G260300

1366. UREASE-RXN
   2 H+ + H2O + urea → CO2 + 2 ammonium  (cytosol)
   Genes: GLYMA.08G103000 or GLYMA.11G248700 or GLYMA.05G146000

1367. AGMATINE-DEIMINASE-RXN
   H2O + agmatine → ammonium + N-carbamoylputrescine  (cytosol)
   Genes: GLYMA.17G083400

1368. N-CARBAMOYLPUTRESCINE-AMIDASE-RXN
   2 H+ + H2O + N-carbamoylputrescine → CO2 + ammonium + putrescine  (cytosol)
   Genes: GLYMA.12G185700 or GLYMA.08G074800 or GLYMA.13G315800

1369. ARGININE--TRNA-LIGASE-RXN
   H+ + ATP + L-arginine + tRNAarg → diphosphate + AMP + L-arginyl-tRNAarg  (cytosol)
   Genes: GLYMA.10G102900 or GLYMA.01G006400 or GLYMA.01G006100 or GLYMA.07G125400 or GLYMA.10G102800

1370. pARG_biomass
   L-arginyl-tRNAarg + Protein-polymerisation-cost_c + Protein-processing-cost_c + Protein-tranlocation-cost_c → tRNAarg  (cytosol)

1371. RXN-13564
   2 H+ + 2 NADPH + 2 oxygen + 2 L-arginine → 2 NADP+ + 2 H2O + 2 Nomega;-hydroxy-L-arginine  (cytosol)
   Genes: GLYMA.19G133900 or GLYMA.11G101800 or GLYMA.03G132000 or GLYMA.09G224600 or GLYMA.12G012400

1372. RXN-13565
   NADPH + 2 oxygen + 2 Nomega;-hydroxy-L-arginine → H+ + NADP+ + 2 H2O + 2 L-citrulline + 2 nitric oxide  (cytosol)
   Genes: GLYMA.19G133900 or GLYMA.11G101800 or GLYMA.03G132000 or GLYMA.09G224600 or GLYMA.12G012400

1373. TRYPTOPHAN--TRNA-LIGASE-RXN
   H+ + ATP + L-Tryptophan + TRP-tRNAs_c → diphosphate + AMP + L-tryptophanyl-tRNAtrp  (cytosol)
   Genes: GLYMA.03G108900 or GLYMA.04G086500 or GLYMA.13G008200 or GLYMA.06G088000

1374. pTRP_biomass
   Protein-polymerisation-cost_c + Protein-processing-cost_c + Protein-tranlocation-cost_c + L-tryptophanyl-tRNAtrp → TRP-tRNAs_c  (cytosol)

1375. TRYPTOPHAN-AMINOTRANSFERASE-RXN
   2-oxoglutarate + L-Tryptophan → L-glutamate + indole-3-pyruvate  (cytosol)
   Genes: GLYMA.17G086500 or GLYMA.02G037600 or GLYMA.06G179000 or GLYMA.05G040400 or GLYMA.04G186700 or GLYMA.01G027400

1376. RXNQT-4366
   H2O + 1-O-methylsalicylate → H+ + salicylate + methanol  (cytosol)
   Genes: GLYMA.02G063300 or GLYMA.02G063400 or GLYMA.02G063500 or GLYMA.16G145200 or GLYMA.02G062900 or GLYMA.02G063100 or GLYMA.16G145100 or GLYMA.02G063000 or GLYMA.02G063200

1377. 1.2.7.1-Pyruvic-ferredoxin-oxidoredutase
   NAD+ + coenzyme A + 2-OXOBUTANOATE_m → NADH + CO2 + propanoyl-CoA  (mitochondrion)

1378. 1_5_1_20_RXN_c
   H+ + NADH + METHYLENE-THF_c → NAD + 5-METHYL-THF_c  (cytosol)
   Genes: GLYMA.06G325300 or GLYMA.04G256100

1379. 1.5.1.25-RXN
   NADP+ + thiomorpholine-3-carboxylate → 2 H+ + NADPH + 3,4-dehydrothiomorpholine-3-carboxylate  (cytosol)
   Genes: GLYMA.20G163100 or GLYMA.10G230300

1380. 1.5.1.25-RXN
   NAD + thiomorpholine-3-carboxylate → 2 H+ + NADH + 3,4-dehydrothiomorpholine-3-carboxylate  (cytosol)
   Genes: GLYMA.20G163100 or GLYMA.10G230300

1381. 1.8.3.5-RXN
   oxygen + H2O + S-prenyl-L-cysteine → hydrogen peroxide + L-cysteine + 3-methyl-2-butenal  (cytosol)
   Genes: GLYMA.06G155700

1382. 12-ALPHA-L-FUCOSIDASE-RXN
   H2O + methyl-2-alpha;-L-fucopyranosyl-beta;-D-galactoside → methyl-beta;-D-galactoside + L-fucopyranose  (cytosol)
   Genes: GLYMA.10G260800 or GLYMA.20G130400 or GLYMA.01G243600 or GLYMA.10G260900 or GLYMA.04G112000

1383. FUCOKINASE-RXN
   L-fucopyranose + ATP → H+ + ADP + beta;-L-fucose 1-phosphate  (cytosol)
   Genes: GLYMA.19G257700 or GLYMA.03G259000

1384. RXN-14813
   aldehydo-L-fucose ⇌ L-fucopyranose  (cytosol)

1385. 2-CARBOXY-D-ARABINITOL-1-PHOSPHATASE-RXN
   H2O + 2-carboxy-D-arabinitol 1-phosphate → 2-carboxy-D-arabinitol + phosphate  (cytosol)
   Genes: GLYMA.12G085900 or GLYMA.11G188800 or GLYMA.15G073900 or GLYMA.13G239400

1386. 2-HYDROXYBIPHENYL-3-MONOOXYGENASE-RXN
   H+ + NADH + oxygen + 2-hydroxybiphenyl → NAD + H2O + biphenyl-2, 3-diol  (cytosol)
   Genes: GLYMA.11G248400 or GLYMA.18G008800

1387. 2_KETO_ADIPATE_DEHYDROG_RXN_m
   NAD+ + coenzyme A + 2K-ADIPATE_m → NADH + CO2 + GLUTARYL-COA_m  (mitochondrion)

1388. GLUTARYL_COA_DEHYDROG_RXN_m
   H+ + GLUTARYL-COA_m + FAD → FADH2 + GLUTACONYL-COA_m  (mitochondrion)

1389. 2-OCTAPRENYLPHENOL-HYDROX-RXN
   H+ + NADPH + oxygen + 2-octaprenylphenol → NADP+ + H2O + 3-(all-trans-octaprenyl)benzene-1,2-diol  (cytosol)
   Genes: GLYMA.08G345200

1390. inositol-polyphosphate multikinase
   ATP + D-myo-inositol (1,4,5)-trisphosphate → H+ + ADP + D-myo-inositol (1,4,5,6)-tetrakisphosphate  (cytosol)
   Genes: GLYMA.12G240900

1391. inositol-polyphosphate multikinase
   ATP + D-myo-inositol (1,4,5,6)-tetrakisphosphate → H+ + ADP + D-myo-inositol 1,3,4,5,6-pentakisphosphate  (cytosol)
   Genes: GLYMA.12G240900

1392. RXN-7182
   ATP + D-myo-inositol (1,4,5,6)-tetrakisphosphate → H+ + ADP + D-myo-inositol (1,2,4,5,6)-pentakisphosphate  (cytosol)
   Genes: GLYMA.04G030000 or GLYMA.14G072200 or GLYMA.06G030100

1393. 23-DIMETHYLMALATE-LYASE-RXN
   (2R,3S)-2,3-dimethylmalate → pyruvate + propanoate  (cytosol)
   Genes: GLYMA.18G299700 or GLYMA.08G362200

1394. PROPIONATE--COA-LIGASE-RXN
   coenzyme A + ATP + propanoate → diphosphate + AMP + propanoyl-CoA  (cytosol)

1395. acrylyl-CoA reductase (NADH)
   NAD + propanoyl-CoA → H+ + NADH + acryloyl-CoA  (cytosol)
   Genes: GLYMA.06G270300 or GLYMA.10G187300 or GLYMA.20G203200 or GLYMA.12G134400

1396. 3-HYDROXYBENZOATE-6-MONOOXYGENASE-RXN
   H+ + NADH + oxygen + 3-hydroxybenzoate → NAD + H2O + gentisate  (cytosol)
   Genes: GLYMA.14G127300 or GLYMA.10G282300

1397. 3-HYDROXYPROPIONATE-DEHYDROGENASE-RXN
   NAD + 3-HYDROXY-PROPIONATE_c → H+ + NADH + malonate semialdehyde  (cytosol)

1398. 3-OXOACYL-ACP-REDUCT-RXN
   NADP+ + a (3R)-3-hydroxyacyl-[acyl-carrier protein] → H+ + NADPH + a 3-oxoacyl-[acp]  (cytosol)
   Genes: GLYMA.18G009200 or GLYMA.03G006500 or GLYMA.09G143100 or GLYMA.08G102100 or GLYMA.11G248000 or GLYMA.02G159200 or GLYMA.02G157200

1399. 3-OXOADIPATE-ENOL-LACTONASE-RXN
   H2O + 3-oxoadipate enol lactone → H+ + 3-oxoadipate  (cytosol)
   Genes: GLYMA.06G083100

1400. 3-OXOLAURATE-DECARBOXYLASE-RXN
   H+ + 3-oxo-dodecanoate → CO2 + 2-undecanone  (cytosol)
   Genes: GLYMA.07G117900 or GLYMA.07G118000 or GLYMA.11G059500 or GLYMA.01G182700 or GLYMA.11G059400 or GLYMA.01G181300

1401. 3.1.1.78-RXN
   H2O + polyneuridine aldehyde → CO2 + 16-epivellosimine + methanol  (cytosol)
   Genes: GLYMA.05G083600 or GLYMA.02G063600

1402. RXN-8225
   16-epivellosimine ⇌ vellosimine  (cytosol)

1403. 3.1.2.14-RXN
   H2O + an oleoyl-[acp] → H+ + a holo-[acyl-carrier protein] + oleate  (cytosol)
   Genes: GLYMA.08G349200 or GLYMA.17G120400 or GLYMA.06G168000 or GLYMA.05G012300 or GLYMA.04G151600 or GLYMA.06G168100 or GLYMA.06G211300 or GLYMA.04G197400 or GLYMA.20G122900 or GLYMA.04G197500 or GLYMA.10G268200 or GLYMA.18G167300

1404. oleate omega;-hydroxylase
   H+ + NADPH + oxygen + oleate → NADP+ + H2O + 18-hydroxyoleate  (cytosol)
   Genes: GLYMA.14G192500 or GLYMA.11G175900 or GLYMA.03G008100 or GLYMA.07G069500 or GLYMA.03G129200 or GLYMA.11G212000 or GLYMA.10G068500 or GLYMA.11G185700 or GLYMA.03G193500 or GLYMA.12G087200

1405. RXN-2121
   NADP+ + 18-hydroxyoleate → H+ + NADPH + 18-oxo-oleate  (cytosol)
   Genes: GLYMA.U040400 or GLYMA.17G132100 or GLYMA.11G026800 or GLYMA.07G009900 or GLYMA.01G048900 or GLYMA.01G048800 or GLYMA.05G050100 or GLYMA.10G239800 or GLYMA.20G154800 or GLYMA.08G193100 or GLYMA.U040500 or GLYMA.13G350300 or GLYMA.02G108400 or GLYMA.15G024200

1406. RXN-2122
   NADP+ + H2O + 18-oxo-oleate → 2 H+ + NADPH + alpha;,omega;-9Z-octadecenedioate  (cytosol)

1407. RXN-9644
   coenzyme A + ATP + oleate → diphosphate + AMP + oleoyl-CoA  (cytosol)
   Genes: GLYMA.11G017900 or GLYMA.01G225200 or GLYMA.05G216600 or GLYMA.10G010800 or GLYMA.13G010100 or GLYMA.12G146300 or GLYMA.03G221400 or GLYMA.11G122500 or GLYMA.20G060100 or GLYMA.19G059400 or GLYMA.14G149700 or GLYMA.13G079900 or GLYMA.07G161900 or GLYMA.07G116200 or GLYMA.12G047400 or GLYMA.03G092900 or GLYMA.08G022400 or GLYMA.06G112900 or GLYMA.20G143900 or GLYMA.20G060300 or GLYMA.19G218300 or GLYMA.15G220900 or GLYMA.20G007900 or GLYMA.05G087900 or GLYMA.02G010300 or GLYMA.10G249700 or GLYMA.10G092900

1408. 3.1.2.21-RXN
   H2O + a dodecanoyl-[acp] → H+ + a holo-[acyl-carrier protein] + laurate  (cytosol)

1409. laurate hydroxylase
   H+ + NADPH + oxygen + laurate → NADP+ + H2O + omega;-hydroxylaurate  (cytosol)
   Genes: GLYMA.12G160400

1410. RXN-11336
   H+ + NADH + oxygen + laurate → NAD + H2O + omega;-hydroxylaurate  (cytosol)

1411. RXN-11340
   H+ + NADPH + oxygen + laurate → NADP+ + H2O + omega;-1 laurate  (cytosol)
   Genes: GLYMA.03G189900 or GLYMA.10G296400

1412. 3.1.3.56-RXN
   H2O + D-myo-inositol (1,4,5)-trisphosphate → phosphate + D-myo-inositol (1,4)-bisphosphate  (cytosol)
   Genes: GLYMA.17G000600 or GLYMA.07G273800 or GLYMA.14G148400 or GLYMA.16G161500 or GLYMA.07G107000 or GLYMA.20G033400 or GLYMA.11G007800 or GLYMA.01G200500 or GLYMA.13G132700 or GLYMA.17G178700 or GLYMA.02G078700 or GLYMA.11G041600 or GLYMA.17G247600 or GLYMA.03G081200 or GLYMA.09G285200 or GLYMA.08G093200 or GLYMA.10G221000 or GLYMA.20G170500 or GLYMA.05G070400 or GLYMA.09G074600 or GLYMA.01G235300 or GLYMA.15G253900 or GLYMA.14G077900 or GLYMA.20G148600 or GLYMA.20G000800 or GLYMA.05G180400 or GLYMA.17G153000

1413. 3.1.3.57-RXN
   H2O + D-myo-inositol (1,4)-bisphosphate → phosphate + 1D-myo-inositol 4-monophosphate  (cytosol)
   Genes: GLYMA.05G132200 or GLYMA.08G086800 or GLYMA.13G247100

1414. RXN-10952
   H2O + 1D-myo-inositol 4-monophosphate → phosphate + myo-inositol  (cytosol)

1415. 3.1.3.76-RXN
   H2O + (9S,10S)-10-hydroxy-9-(phosphonooxy) octadecanoate → phosphate + (9S,10S)-9,10-dihydroxyoctadecanoate  (cytosol)
   Genes: GLYMA.12G071800 or GLYMA.15G011400 or GLYMA.13G362400 or GLYMA.U020700 or GLYMA.02G056400

1416. 3.5.1.26-RXN
   H2O + N4-(beta;-N-acetyl-D-glucosaminyl)-L-asparagine → H+ + N-acetyl-beta;-glucosaminylamine + L-aspartate  (cytosol)
   Genes: GLYMA.14G148200 or GLYMA.06G317300

1417. 3.5.1.86-RXN
   H2O + (R)-mandelamide → (R)-mandelate + ammonium  (cytosol)
   Genes: GLYMA.08G106100

1418. 3.6.1.17-RXN
   H2O + P1,P4-bis(5'-guanosyl) tetraphosphate → 2 H+ + GTP + GMP  (cytosol)
   Genes: GLYMA.09G117600 or GLYMA.10G195900 or GLYMA.20G194200 or GLYMA.07G165000

1419. 3.7.1.8-RXN
   H2O + 2,6-dioxo-6-phenylhexa-3-enoate → H+ + benzoate + 2-oxopent-4-enoate  (cytosol)
   Genes: GLYMA.10G111700 or GLYMA.12G184300 or GLYMA.11G209300 or GLYMA.03G194800 or GLYMA.04G056700

1420. BENZOATE--COA-LIGASE-RXN
   coenzyme A + ATP + benzoate → diphosphate + AMP + benzoyl-CoA  (cytosol)

1421. RXN-6724
   benzoyl-CoA + benzyl alcohol → coenzyme A + benzylbenzoate  (cytosol)
   Genes: GLYMA.19G242100 or GLYMA.10G159600 or GLYMA.03G244600 or GLYMA.02G001100 or GLYMA.19G242000 or GLYMA.03G244300 or GLYMA.01G152000 or GLYMA.03G244400 or GLYMA.19G241900 or GLYMA.10G000300

1422. RXN-6722
   S-adenosyl-L-methionine + benzoate → S-adenosyl-L-homocysteine + methyl benzoate  (cytosol)
   Genes: GLYMA.16G134400 or GLYMA.16G134600 or GLYMA.16G134700 or GLYMA.06G010700

1423. RXN-13459
   2-oxopent-4-enoate ⇌ (3Z)-2-oxopent-3-enoate  (cytosol)

1424. RXN-13463
   (2Z)-2-hydroxypenta-2,4-dienoate ⇌ 2-oxopent-4-enoate  (cytosol)

1425. RXN-7282
   (2E)-2-hydroxypenta-2,4-dienoate ⇌ 2-oxopent-4-enoate  (cytosol)

1426. 3.7.1.9-RXN
   H2O + (2Z,4E)-2-hydroxy-6-oxohexa-2,4-dienoate → H+ + Formate + 2-oxopent-4-enoate  (cytosol)
   Genes: GLYMA.10G172600 or GLYMA.04G224500

1427. 4-NITROPHENYLPHOSPHATASE-RXN
   H2O + 4-nitrophenyl phosphate → H+ + phosphate + 4-nitrophenol  (cytosol)
   Genes: GLYMA.09G229200 or GLYMA.13G161900 or GLYMA.17G109400 or GLYMA.06G028100 or GLYMA.12G007500 or GLYMA.06G028200

1428. 4.2.1.107-RXN
   (24R,25R)-3alpha;,7alpha;,12alpha;,24-tetrahydroxy-5beta;-cholestanoyl CoA → H2O + (24E)-3alpha;,7alpha;,12alpha;-trihydroxy-5beta;-cholest-24-enoyl-CoA  (cytosol)
   Genes: GLYMA.14G082800 or GLYMA.17G242300

1429. (3R)-3-hydroxybutanoyl-[acyl-carrier-protein] hydratase
   a (R)-3-hydroxybutanoyl-[acp] → H2O + a crotonyl-[acp]  (plastid)
   Genes: GLYMA.15G052500 or GLYMA.08G073900 or GLYMA.08G179900 or GLYMA.05G118800 or GLYMA.05G118900

1430. crotonyl-[acp] reductase
   H+ + NADH + a crotonyl-[acp] → NAD+ + a butyryl-[acp]  (plastid)
   Genes: GLYMA.12G027300 or GLYMA.11G101400 or GLYMA.08G345900 or GLYMA.18G156100

1431. 3-hydroxyoctanoyl-[acyl-carrier-protein] dehydratase
   a (R)-3-hydroxyoctanoyl-[acp] → H2O + a trans oct-2-enoyl-[acp]  (plastid)

1432. trans oct-2-enoyl-[acp] reductase
   H+ + NADH + a trans oct-2-enoyl-[acp] → NAD+ + an octanoyl-[acp]  (plastid)
   Genes: GLYMA.12G027300 or GLYMA.11G101400 or GLYMA.08G345900 or GLYMA.18G156100

1433. 3-hydroxypalmitoyl-[acyl-carrier-protein] dehydratase
   an (R)-3-hydroxypalmitoyl-[acp] → H2O + a trans hexadecenoyl-[acp]  (plastid)

1434. trans hexadecenoyl-[acp] reductase
   H+ + NADH + a trans hexadecenoyl-[acp] → NAD+ + a palmitoyl-[acp]  (plastid)
   Genes: GLYMA.12G027300 or GLYMA.11G101400 or GLYMA.08G345900 or GLYMA.18G156100

1435. RXN-9549
   H2O + a palmitoyl-[acp] → H+ + a holo-[acyl-carrier protein] + Palmitate  (plastid)
   Genes: GLYMA.03G002300

1436. 4.3.1.17-RXN
   L-Serine → pyruvate + ammonium  (cytosol)
   Genes: GLYMA.08G013500 or GLYMA.05G206600

1437. 5.1.1.17-RXN
   isopenicillin N → penicillin N  (cytosol)
   Genes: GLYMA.03G228300 or GLYMA.20G092400 or GLYMA.10G137700 or GLYMA.02G007800 or GLYMA.19G225600

1438. 5.1.1.18-RXN
   L-Serine → D-serine  (cytosol)
   Genes: GLYMA.05G206600 or GLYMA.08G013500

1439. DSERDEAM-RXN
   D-serine → pyruvate + ammonium  (cytosol)
   Genes: GLYMA.05G206600 or GLYMA.08G013500

1440. RXN-15581
   D-serine → H+ + H2O + 2-aminoprop-2-enoate  (cytosol)
   Genes: GLYMA.08G013500 or GLYMA.05G206600

1441. 6PGLUCONOLACT-RXN
   H2O + 6-phospho D-glucono-1,5-lactone → H+ + D-gluconate 6-phosphate  (plastid)
   Genes: GLYMA.06G133500 or GLYMA.02G120200 or GLYMA.14G162000 or GLYMA.14G161800 or GLYMA.01G062000 or GLYMA.04G231600

1442. ACETATE--COA-LIGASE-RXN
   coenzyme A + Acetate + ATP → diphosphate + acetyl-CoA + AMP  (peroxisome)
   Genes: GLYMA.15G135700 or GLYMA.09G029900 or GLYMA.07G242200 or GLYMA.17G031800 or GLYMA.07G242100 or GLYMA.08G115400 or GLYMA.06G208400 or GLYMA.05G155800 or GLYMA.15G207200 or GLYMA.19G107300 or GLYMA.16G044600 or GLYMA.05G157600 or GLYMA.08G113600 or GLYMA.04G144600

1443. ACETYL-COA-ACETYLTRANSFER-RXN
   2 acetyl-CoA ⇌ coenzyme A + acetoacetyl-CoA  (peroxisome)
   Genes: GLYMA.02G308500 or GLYMA.14G004600 or GLYMA.07G268500 or GLYMA.17G005300

1444. CITSYN-RXN
   H2O + acetyl-CoA + Oxaloacetate → H+ + coenzyme A + Citrate  (peroxisome)
   Genes: GLYMA.08G157700 or GLYMA.08G311200 or GLYMA.02G288500 or GLYMA.18G104400 or GLYMA.14G026400 or GLYMA.15G268500

1445. MALSYN-RXN
   H2O + acetyl-CoA + Glyoxalate → H+ + coenzyme A + L-Malate  (peroxisome)
   Genes: GLYMA.17G128100 or GLYMA.05G045900 or GLYMA.17G128000

1446. MALATE-DEH-RXN
   NAD+ + L-Malate ⇌ NADH + H+ + Oxaloacetate  (peroxisome)
   Genes: GLYMA.05G026300 or GLYMA.07G113600 or GLYMA.12G159300 or GLYMA.06G231500 or GLYMA.11G043900 or GLYMA.13G104800 or GLYMA.07G185400 or GLYMA.02G005500 or GLYMA.08G063800 or GLYMA.10G006500 or GLYMA.17G100600 or GLYMA.01G197700 or GLYMA.01G197700 or GLYMA.17G100600 or GLYMA.10G006500 or GLYMA.08G063800 or GLYMA.02G005500 or GLYMA.07G185400 or GLYMA.13G104800 or GLYMA.11G043900 or GLYMA.06G231500 or GLYMA.12G159300 or GLYMA.07G113600 or GLYMA.05G026300

1447. ASPAMINOTRANS-RXN
   2-KETOGLUTARATE_x + L-ASPARTATE_x ⇌ L-Glutamate + Oxaloacetate  (peroxisome)
   Genes: GLYMA.08G138800 or GLYMA.11G238300 or GLYMA.11G238200 or GLYMA.05G181000 or GLYMA.18G019100 or GLYMA.18G177700 or GLYMA.06G082400 or GLYMA.03G037700 or GLYMA.17G216000 or GLYMA.04G080700 or GLYMA.14G111800 or GLYMA.01G131100 or GLYMA.06G275700 or GLYMA.16G203600 or GLYMA.09G152700 or GLYMA.12G129700

1448. GPT
   2-KETOGLUTARATE_x + L-alanine ⇌ pyruvate + L-Glutamate  (peroxisome)
   Genes: GLYMA.02G038100 or GLYMA.01G026700 or GLYMA.16G013900 or GLYMA.07G045900 or GLYMA.01G027400 or GLYMA.02G037600

1449. GLYCINE-AMINOTRANSFERASE-RXN
   2-KETOGLUTARATE_x + Glycine ⇌ Glyoxalate + L-Glutamate  (peroxisome)
   Genes: GLYMA.02G038100 or GLYMA.01G026700 or GLYMA.10G122900 or GLYMA.08G302600 or GLYMA.18G116900

1450. ALANINE--GLYOXYLATE-AMINOTRANSFERASE-RXN
   L-alanine + Glyoxalate ⇌ pyruvate + Glycine  (peroxisome)
   Genes: GLYMA.02G038100 or GLYMA.01G026700 or GLYMA.10G122900 or GLYMA.11G235900 or GLYMA.09G278300 or GLYMA.18G210500 or GLYMA.08G140200 or GLYMA.08G302600 or GLYMA.11G236200 or GLYMA.05G182600 or GLYMA.03G040600 or GLYMA.18G116900 or GLYMA.18G021000 or GLYMA.01G129400

1451. SERINE-GLYOXYLATE-AMINOTRANSFERASE-RXN
   Glyoxalate + L-Serine ⇌ Glycine + hydroxypyruvate  (peroxisome)
   Genes: GLYMA.10G122900 or GLYMA.08G302600 or GLYMA.18G116900

1452. HYDROXYPYRUVATE-REDUCTASE-RXN
   NADH + H+ + hydroxypyruvate → NAD+ + Glycerate  (peroxisome)
   Genes: GLYMA.07G081800 or GLYMA.04G110700 or GLYMA.07G082100 or GLYMA.03G020000 or GLYMA.03G019900 or GLYMA.07G082000 or GLYMA.10G281400 or GLYMA.08G205000 or GLYMA.20G107800 or GLYMA.07G081900 or GLYMA.07G019900 or GLYMA.18G237800 or GLYMA.09G255200

1453. citrate dehydratase
   citrate ⇌ H2O + cis-aconitate  (cytosol)
   Genes: GLYMA.03G135100 or GLYMA.20G036700 or GLYMA.19G065100 or GLYMA.01G216100 or GLYMA.01G162800 or GLYMA.14G105300 or GLYMA.12G098900 or GLYMA.12G171900 or GLYMA.13G308700 or GLYMA.11G165500 or GLYMA.06G305700 or GLYMA.12G193800 or GLYMA.01G053900 or GLYMA.11G080600

1454. cis-aconitate hydratase
   H2O + cis-aconitate → D-threo-isocitrate  (cytosol)
   Genes: GLYMA.12G098900 or GLYMA.12G193800 or GLYMA.06G305700 or GLYMA.11G080600 or GLYMA.01G162800 or GLYMA.13G308700 or GLYMA.03G135100 or GLYMA.20G036700 or GLYMA.19G065100 or GLYMA.01G216100 or GLYMA.14G105300 or GLYMA.12G171900 or GLYMA.11G165500 or GLYMA.01G053900

1455. isocitrate dehydrogenase (NADP+)
   NADP+ + D-threo-isocitrate → H+ + NADPH + oxalosuccinate  (cytosol)
   Genes: GLYMA.02G241200 or GLYMA.08G160500 or GLYMA.05G005300 or GLYMA.15G266700 or GLYMA.19G005100 or GLYMA.14G211000

1456. oxalosuccinate decarboxylase
   H+ + oxalosuccinate → CO2 + 2-oxoglutarate  (cytosol)
   Genes: GLYMA.02G241200 or GLYMA.08G160500 or GLYMA.05G005300 or GLYMA.15G266700 or GLYMA.19G005100 or GLYMA.14G211000

1457. THYMINE-DIOXYGENASE-RXN
   oxygen + 2-oxoglutarate + thymine → CO2 + succinate + 5-hydroxymethyluracil  (cytosol)
   Genes: GLYMA.12G006900 or GLYMA.08G339800

1458. ADENYL-KIN-RXN
   ATP + AMP → 2 ADP  (cytosol)
   Genes: GLYMA.01G111700 or GLYMA.09G096800 or GLYMA.13G136000 or GLYMA.16G059400 or GLYMA.10G187200 or GLYMA.16G158000 or GLYMA.03G176800 or GLYMA.02G076000 or GLYMA.10G048200 or GLYMA.19G177500 or GLYMA.15G203100 or GLYMA.05G046100 or GLYMA.06G171800 or GLYMA.09G234300 or GLYMA.16G135800 or GLYMA.05G046300 or GLYMA.19G088000 or GLYMA.02G164900 or GLYMA.20G203300 or GLYMA.17G128300

1459. ADENYL-KIN-RXN
   AMP + ATP → 2 ADP  (mitochondrion)
   Genes: GLYMA.01G111700 or GLYMA.09G096800 or GLYMA.13G136000 or GLYMA.16G059400 or GLYMA.10G187200 or GLYMA.16G158000 or GLYMA.03G176800 or GLYMA.02G076000 or GLYMA.10G048200 or GLYMA.19G177500 or GLYMA.15G203100 or GLYMA.05G046100 or GLYMA.06G171800 or GLYMA.09G234300 or GLYMA.16G135800 or GLYMA.05G046300 or GLYMA.19G088000 or GLYMA.02G164900 or GLYMA.20G203300 or GLYMA.17G128300

1460. ADENYL-KIN-RXN
   AMP + ATP → 2 ADP  (plastid)
   Genes: GLYMA.01G111700 or GLYMA.09G096800 or GLYMA.13G136000 or GLYMA.16G059400 or GLYMA.10G187200 or GLYMA.16G158000 or GLYMA.03G176800 or GLYMA.02G076000 or GLYMA.10G048200 or GLYMA.19G177500 or GLYMA.15G203100 or GLYMA.05G046100 or GLYMA.06G171800 or GLYMA.09G234300 or GLYMA.16G135800 or GLYMA.05G046300 or GLYMA.19G088000 or GLYMA.02G164900 or GLYMA.20G203300 or GLYMA.17G128300

1461. ADP-DEAMINASE-RXN
   H+ + H2O + ADP → ammonium + IDP  (cytosol)
   Genes: GLYMA.01G119500 or GLYMA.03G055900 or GLYMA.13G071100 or GLYMA.18G127300 or GLYMA.13G071000 or GLYMA.12G142700 or GLYMA.08G295700

1462. RXN-14120
   ATP + IDP → ADP + ITP  (cytosol)

1463. RXN0-6382
   H2O + ITP → H+ + diphosphate + IMP  (cytosol)

1464. HYPOXANPRIBOSYLTRAN-RXN
   diphosphate + IMP → 5-phospho-alpha;-D-ribose 1-diphosphate + hypoxanthine  (cytosol)
   Genes: GLYMA.10G220400 or GLYMA.20G171100

1465. NICOTINATEPRIBOSYLTRANS-RXN
   H2O + ATP + 5-phospho-alpha;-D-ribose 1-diphosphate + nicotinate → phosphate + diphosphate + ADP + Nicotinate ribonucleotide  (cytosol)
   Genes: GLYMA.04G168100 or GLYMA.11G054700 or GLYMA.17G172500 or GLYMA.01G187500 or GLYMA.05G094000

1466. NICONUCADENYLYLTRAN-RXN
   H+ + ATP + Nicotinate ribonucleotide → diphosphate + nicotinate adenine dinucleotide  (cytosol)
   Genes: GLYMA.02G300600 or GLYMA.19G097900 or GLYMA.17G150300 or GLYMA.14G013400 or GLYMA.02G300700

1467. NAD-SYNTH-NH3-RXN
   ATP + ammonium + nicotinate adenine dinucleotide → NAD + H+ + diphosphate + AMP  (cytosol)

1468. RXN-8444
   H2O + Nicotinate ribonucleotide → H+ + nicotinate + D-ribofuranose 5-phosphate  (cytosol)

1469. RXN-8442
   H+ + nicotinate + D-ribulose 1-phosphate → phosphate + beta;-D-ribosylnicotinate  (cytosol)

1470. RXN-8443
   ATP + beta;-D-ribosylnicotinate → H+ + ADP + Nicotinate ribonucleotide  (cytosol)

1471. IMP-DEHYDROG-RXN
   NAD + H2O + IMP → H+ + NADH + XMP  (cytosol)
   Genes: GLYMA.08G164100 or GLYMA.15G263100

1472. GMP-SYN-NH3-RXN
   ATP + ammonium + XMP → 2 H+ + diphosphate + GMP + AMP  (cytosol)

1473. XMP-5'-nucleotidase
   H2O + XMP → phosphate + xanthosine  (cytosol)
   Genes: GLYMA.17G250700 or GLYMA.06G031900

1474. IMP 5'-nucleotidase
   H2O + IMP → phosphate + inosine  (cytosol)
   Genes: GLYMA.17G250700 or GLYMA.06G031900

1475. ALDOSE-6-PHOSPHATE-REDUCTASE-NADPH-RXN
   NADP+ + D-sorbitol 6-phosphate → H+ + NADPH + beta;-D-glucose 6-phosphate  (cytosol)
   Genes: GLYMA.11G110200

1476. ALLANTOINASE-RXN
   H2O + S-ALLANTOIN_c → H+ + allantoate  (cytosol)
   Genes: GLYMA.15G073000 or GLYMA.13G240500 or GLYMA.15G072900 or GLYMA.13G240600

1477. ALLANTOATE-DEIMINASE-RXN
   2 H+ + H2O + allantoate → CO2 + ammonium + S-ureidoglycine  (cytosol)
   Genes: GLYMA.09G050800 or GLYMA.15G156900

1478. URUR-RXN
   H2O + S-ureidoglycine → ammonium + S-ureidoglycolate  (cytosol)
   Genes: GLYMA.17G148400 or GLYMA.05G066500

1479. UREIDOGLYCOLATE-HYDROLASE-RXN
   2 H+ + H2O + S-ureidoglycolate → CO2 + 2 ammonium + Glyoxalate  (cytosol)
   Genes: GLYMA.10G184900 or GLYMA.14G120400 or GLYMA.20G205500

1480. ALLANTOICASE-RXN
   H2O + allantoate → urea + S-ureidoglycolate  (cytosol)

1481. alpha;-galactosidase
   H2O + melibiose → beta;-D-glucose + alpha;-D-galactose  (cytosol)

1482. AMP-DEAMINASE-RXN
   H+ + H2O + AMP → ammonium + IMP  (cytosol)
   Genes: GLYMA.12G142700 or GLYMA.18G127300 or GLYMA.01G119500 or GLYMA.13G071100 or GLYMA.03G055900 or GLYMA.08G295700 or GLYMA.13G071000

1483. AMP-5'-nucleotidase
   H2O + AMP → phosphate + adenosine  (cytosol)

1484. APYRASE-RXN
   2 H2O + ATP → 2 H+ + 2 phosphate + AMP  (cytosol)
   Genes: GLYMA.02G107700 or GLYMA.01G154700 or GLYMA.01G047100 or GLYMA.11G089700 or GLYMA.16G043500 or GLYMA.16G043300 or GLYMA.16G043400

1485. ARGINASE-RXN
   H2O + L-arginine → L-ornithine + Urea  (mitochondrion)
   Genes: GLYMA.01G139300 or GLYMA.01G140200 or GLYMA.03G028000 or GLYMA.17G131300

1486. ORNCARBAMTRANSFER-RXN
   L-ornithine + carbamoyl-phosphate ⇌ H+ + L-citrulline + phosphate  (mitochondrion)
   Genes: GLYMA.06G030600 or GLYMA.04G030500 or GLYMA.08G206400

1487. Ornithine--oxo-glutarate aminotransferase
   2-oxoglutarate + L-ornithine ⇌ L-glutamate + L-glutamate-5-semialdehyde  (mitochondrion)

1488. GPT
   2-oxoglutarate + L-alanine ⇌ L-glutamate + pyruvate  (mitochondrion)
   Genes: GLYMA.02G038100 or GLYMA.01G026700 or GLYMA.16G013900 or GLYMA.07G045900 or GLYMA.01G027400 or GLYMA.02G037600

1489. ASPAMINOTRANS-RXN
   2-oxoglutarate + L-aspartate ⇌ Oxaloacetate + L-glutamate  (mitochondrion)
   Genes: GLYMA.08G138800 or GLYMA.11G238300 or GLYMA.11G238200 or GLYMA.05G181000 or GLYMA.18G019100 or GLYMA.18G177700 or GLYMA.06G082400 or GLYMA.03G037700 or GLYMA.17G216000 or GLYMA.04G080700 or GLYMA.14G111800 or GLYMA.01G131100 or GLYMA.06G275700 or GLYMA.16G203600 or GLYMA.09G152700 or GLYMA.12G129700

1490. Isoleucine transaminase
   2-oxoglutarate + L-Isoleucine ⇌ (S)-3-methyl-2-oxopentanoate + L-glutamate  (mitochondrion)
   Genes: GLYMA.10G156700 or GLYMA.03G240100

1491. (S)-3-methyl-2-oxopentanoate dehydrogenase (acylating)
   NAD+ + coenzyme A + (S)-3-methyl-2-oxopentanoate → NADH + CO2 + 2-methylbutanoyl-CoA  (mitochondrion)
   Genes: GLYMA.07G246000 or GLYMA.06G120300 or GLYMA.04G243000 or GLYMA.04G212100 or GLYMA.18G148300 or GLYMA.17G028000

1492. 2-MEBUCOA-ETF-RXN
   H+ + an oxidized electron-transfer flavoprotein + 2-methylbutanoyl-CoA → a reduced electron-transfer flavoprotein + (E)-2-methylcrotonoyl-CoA  (mitochondrion)

1493. Tiglyl-CoA hydratase
   (E)-2-methylcrotonoyl-CoA + H2O → 2-methyl-3-hydroxybutyryl-CoA  (mitochondrion)

1494. 1.1.1.178-RXN
   2-methyl-3-hydroxybutyryl-CoA + NAD+ → H+ + NADH + 2-methylacetoacetyl-CoA  (mitochondrion)

1495. 2-methylacetoacetyl-CoA thiolase
   2-methylacetoacetyl-CoA + coenzyme A → propanoyl-CoA + acetyl-CoA  (mitochondrion)

1496. ACETYL-COA-ACETYLTRANSFER-RXN
   2 acetyl-CoA ⇌ coenzyme A + ACETOACETYL-COA_m  (mitochondrion)
   Genes: GLYMA.02G308500 or GLYMA.14G004600 or GLYMA.07G268500 or GLYMA.17G005300

1497. ACTCOA_m
   3-KETOBUTYRATE_m + acetyl-CoA ⇌ ACETOACETYL-COA_m + acetate  (mitochondrion)

1498. CITSYN-RXN
   Oxaloacetate + H2O + acetyl-CoA → H+ + coenzyme A + citrate  (mitochondrion)
   Genes: GLYMA.08G157700 or GLYMA.08G311200 or GLYMA.02G288500 or GLYMA.18G104400 or GLYMA.14G026400 or GLYMA.15G268500